mitocore_v1.01 (Rmayana/frontier-research-harness), a genome-scale metabolic model of an organism or community that the file does not name: subsystems with one or two reactions
The model file names no subsystems; reactions are grouped by the subsystem or pathway that their identifiers have in BiGG, VMH, KEGG or MetaCyc, so a group may be only a fragment of its pathway.

Purine metabolism
1. adenylate kinase 2 or 3, EC 2.7.4.3
   ATP + AMP <=> 2 ADP  (mitochondrion)

Anaplerotic Reactions
1. Malic Enzyme 1, EC 1.1.1.40
   NADP + (S)-Malate => NADPH + Pyruvate + CO2  (cytosol)
2. pyrophosphatase 1, EC 3.6.1.1
   H2O + Diphosphate => H + 2 Orthophosphate  (cytosol)

Oxidative Phosphorylation
1. glycerol-3-phosphate dehydrogenase
   Ubiquinone [mitochondrion] + sn-Glycerol 3-phosphate [cytosol] => Glycerone phosphate [cytosol] + Ubiquinol [mitochondrion]
2. pyrophosphatase 2, EC 3.6.1.1
   H2O + Diphosphate <=> H + 2 Orthophosphate  (mitochondrion)

Fatty acid synthesis
1. acyl-CoA synthetase long-chain family (various)
   ATP + CoA + Hexadecanoic acid => AMP + Diphosphate + Palmitoyl-CoA  (cytosol)

Carnitine shuttle
1. carnitine palmitoyltransferase 1B (muscle), EC 2.3.1.21
   Palmitoyl-CoA + L-Carnitine <=> CoA + L-Palmitoylcarnitine  (cytosol)
2. carnitine palmitoyltransferase 2 (mitochondrial), EC 2.3.1.21
   CoA + L-Palmitoylcarnitine <=> Palmitoyl-CoA + L-Carnitine  (mitochondrion)

Fatty acid activation
1. butyrate---CoA ligase, EC 6.2.1.2
   ATP + CoA + Butanoic acid => AMP + Diphosphate + Butanoyl-CoA  (mitochondrion)

Butanoate metabolism
1. 3-hydroxybutyrate dehydrogenase, type 1, EC 1.1.1.30
   NAD + (R)-3-Hydroxybutanoate <=> H + NADH + Acetoacetate  (mitochondrion)

Cholesterol metabolism
1. 3-hydroxymethyl-3-methylglutaryl-CoA lyase, EC 4.1.3.4
   (S)-3-Hydroxy-3-methylglutaryl-CoA => Acetyl-CoA + Acetoacetate  (mitochondrion)

Bile acid synthesis
1. palmitoyl-CoA hydrolase
   H2O + Propanoyl-CoA <=> H + CoA + Propanoate  (mitochondrion)

Propanoate metabolism
1. L-lactate dehydrogenase, EC 1.1.1.27
   NAD + 2-Hydroxybutanoic acid <=> H + NADH + 2-Oxobutanoate  (cytosol)
2. malonate-semialdehyde dehydrogenase (acetylating), EC 1.2.1, 1.2.1.18, 1.2.1.27
   NAD + CoA + 3-Oxopropanoate => NADH + CO2 + Acetyl-CoA  (mitochondrion)

Taurine and hypotaurine metabolism
1. cysteine dioxygenase, EC 1.13.11.20
   Oxygen + L-Cysteine => 2 H + 3-Sulfino-L-alanine  (cytosol)

Lysine degradation
1. L-aminoadipate-semialdehyde dehydrogenase
   H2O + NADP + L-2-Aminoadipate 6-semialdehyde => 2 H + NADPH + L-2-Aminoadipate  (mitochondrion)

Proline Metabolism
1. Non-Enzymatic
   L-Glutamate 5-semialdehyde <=> H2O + H + (S)-1-Pyrroline-5-carboxylate  (mitochondrion)

UREA CYCLE
1. L-glutamate gamma-semialdehyde dehydrogenase, EC 1.2.1.88, 1.5.1.12
   H2O + NAD + L-Glutamate 5-semialdehyde => 2 H + NADH + L-Glutamate  (mitochondrion)

Tetrahydrobiopterin
1. 6,7-dihydropteridine reductase, EC 1.5.1.34
   H + NADH + Dihydrobiopterin <=> NAD + Tetrahydrobiopterin  (cytosol)

Tyrosine, Tryptophan, and Phenylalanine Metabolism
1. aspartate transaminase, EC 2.6.1.1, 2.6.1.5, 2.6.1.57
   2-Oxoglutarate + L-Tyrosine <=> 3-(4-Hydroxyphenyl)pyruvate + L-Glutamate  (cytosol)

beta-Alanine metabolism
1. 4-aminobutyrate---2-oxoglutarate transaminase, EC 2.6.1.19, 2.6.1.55
   2-Oxoglutarate + beta-Alanine <=> L-Glutamate + 3-Oxopropanoate  (mitochondrion)

Alternate Carbon Metabolism
1. aldehyde dehydrogenase (NAD+), EC 1.2.1.3, 1.2.1.5
   H2O + NAD + Acetaldehyde => 2 H + NADH + Acetate  (cytosol)
2. Glycerol kinase, EC 2.7.1.30
   ATP + Glycerol => H + ADP + sn-Glycerol 3-phosphate  (cytosol)

Purine and Pyrimidine Biosynthesis
1. adenylosuccinate synthase, EC 6.3.4.4
   L-Aspartate + GTP + IMP => 2 H + Orthophosphate + GDP + N6-(1,2-Dicarboxyethyl)-AMP  (cytosol)

Heme Biosynthesis
1. aminolevulinate transporter
   5-Aminolevulinate [mitochondrion] <=> 5-Aminolevulinate [cytosol]
2. ferrochelatase, EC 4.99.1.1
   Fe2 + Protoporphyrin => 2 H + Heme  (mitochondrion)

Heme Degradation
1. heme oxygenase 1 or 2, EC 1.14.99.3
   3 Oxygen + 5 H + 3 NADPH + Heme => 3 H2O + 3 NADP + Biliverdin + CO + Fe2  (cytosol)
2. biliverdin reductase B, EC 1.3.1.24
   H + NADPH + Biliverdin => NADP + Bilirubin  (cytosol)

ROS Detoxification
1. superoxide dismutase, EC 1.15.1.1
   2 H + 2 O2.- => Oxygen + Hydrogen peroxide  (mitochondrion)

Glutathione metabolism
1. glutathione peroxidase
   Hydrogen peroxide + 2 Glutathione => 2 H2O + Glutathione disulfide  (cytosol)
2. glutathione peroxidase, EC 1.11.1.9
   Hydrogen peroxide + 2 Glutathione => 2 H2O + Glutathione disulfide  (mitochondrion)